Amino acid metabolism: Valine, Leucine and Isoleucine biosynthesis in an organism or community that the file does not name
Subsystem of SRR9219923.asm1 (Gibbons-Lab/2021_microbiome_course_data), a genome-scale metabolic model of an organism or community that the file does not name. It holds 3 reactions and 3 genes.
The model file names no subsystems; reactions are grouped by the subsystem or pathway that their identifiers have in BiGG, VMH, KEGG or MetaCyc, so a group may be only a fragment of its pathway.

1. Acetolactate synthase (step 2)
   2-(alpha-Hydroxyethyl)thiamine diphosphate + Pyruvate => (S)-2-Acetolactate + Thiamine diphosphate  (cytosol)
   Genes: k141_101_14 or k141_141_2

2. Ketol-acid reductoisomerase
   (S)-2-Aceto-2-hydroxybutanoate => (R)-3-Hydroxy-3-methyl-2-oxopentanoate  (cytosol)
   Genes: k141_141_1

3. Ketol-acid reductoisomerase, (R)-2,3-Dihydroxy-3-methylpentanoate forming
   (R)-3-Hydroxy-3-methyl-2-oxopentanoate + H+ + Nicotinamide adenine dinucleotide phosphate - reduced => (R)-2,3-Dihydroxy-3-methylpentanoate + Nicotinamide adenine dinucleotide phosphate  (cytosol)
   Genes: k141_141_1

Genes: k141_101_14, k141_141_2, k141_141_1